Transport reactions in Homo sapiens (part 12 of 20)
Subsystem of blankName (bsc-life/mteapy), a genome-scale metabolic model of Homo sapiens. It holds 4179 reactions and 583 genes.

2236. MAR07857
   dTTP [cytosol] <=> dTTP [nucleus]

2237. MAR07860
   dCTP [cytosol] <=> dCTP [nucleus]

2238. MAR07861
   dATP [cytosol] <=> dATP [nucleus]

2239. MAR07862
   dGTP [cytosol] <=> dGTP [nucleus]

2240. MAR07877
   dIDP [cytosol] <=> dIDP [nucleus]

2241. MAR08028
   [protein]-N6,N6,N6-trimethyl-L-lysine [nucleus] => [protein]-N6,N6,N6-trimethyl-L-lysine [endoplasmic reticulum]

2242. MAR08082
   cGMP [cytosol] <=> cGMP [nucleus]

2243. MAR08412
   O2- [cytosol] <=> O2- [nucleus]

2244. MAR08789
   nicotinamide D-ribonucleotide [cytosol] <=> nicotinamide D-ribonucleotide [nucleus]

2245. MAR08837
   phosphatidylinositol-4,5-bisphosphate [cytosol] <=> phosphatidylinositol-4,5-bisphosphate [nucleus]

2246. MAR08838
   1-phosphatidyl-1D-myo-inositol-4-phosphate [cytosol] <=> 1-phosphatidyl-1D-myo-inositol-4-phosphate [nucleus]

2247. MAR08839
   1D-myo-inositol-1,3,4,5,6-pentakisphosphate [cytosol] <=> 1D-myo-inositol-1,3,4,5,6-pentakisphosphate [nucleus]

2248. MAR08840
   1D-myo-inositol-1,3,4,6-tetrakisphosphate [cytosol] <=> 1D-myo-inositol-1,3,4,6-tetrakisphosphate [nucleus]

2249. MAR08841
   1D-myo-inositol-1,4-bisphosphate [cytosol] <=> 1D-myo-inositol-1,4-bisphosphate [nucleus]

2250. MAR08842
   inositol-1-phosphate [cytosol] <=> inositol-1-phosphate [nucleus]

2251. MAR08843
   myo-inositol-hexakisphosphate [cytosol] <=> myo-inositol-hexakisphosphate [nucleus]

2252. MAR08844
   1D-myo-inositol-bisdiphosphate-tetrakisphosphate [cytosol] <=> 1D-myo-inositol-bisdiphosphate-tetrakisphosphate [nucleus]

2253. MAR08845
   triphosphate [cytosol] <=> triphosphate [nucleus]

2254. MAR08909
   IDP [cytosol] <=> IDP [nucleus]

2255. MAR09673
   tetrahydrobiopterin [nucleus] <=> tetrahydrobiopterin [cytosol]

2256. Transport of 5,6,7,8-Tetrahydrobiopterin (MAR10489)
   tetrahydrobiopterin [cytosol] <=> tetrahydrobiopterin [extracellular]
   Evidence: PMID 24870542

2257. MAR09674
   1,2-diacylglycerol-LD-TAG pool [nucleus] => 1,2-diacylglycerol-LD-TAG pool [cytosol]

2258. Diacylglycerol Transport (MAR00142), EC 2.7.1.107
   1,2-diacylglycerol-LD-TAG pool [extracellular] <=> 1,2-diacylglycerol-LD-TAG pool [cytosol]

2259. MAR08638
   se-adenosylselenomethionine [cytosol] <=> se-adenosylselenomethionine [nucleus]

2260. MAR08642
   se-adenosyl-L-selenohomocysteine [cytosol] <=> se-adenosyl-L-selenohomocysteine [nucleus]

2261. MAR04314
   D-glucitol [cytosol] <=> D-glucitol [lysosome]
   Genes: ARCN1 or COPE or COPB1 or COPG2 or COPG1 or COPB2

2262. MAR09016
   NADPH [cytosol] => NADPH [lysosome]

2263. MAR09018
   ADP [cytosol] => ADP [lysosome]

2264. MAR00791
   D-galactosyl-N-acylsphingosine [cytosol] <=> D-galactosyl-N-acylsphingosine [lysosome]

2265. MAR00796
   SM pool [cytosol] <=> SM pool [lysosome]

2266. MAR05249
   SM pool [lysosome] => SM pool [endoplasmic reticulum]

2267. MAR00771
   SM pool [cytosol] <=> SM pool [endoplasmic reticulum]

2268. MAR00798
   sphingosine [cytosol] <=> sphingosine [lysosome]

2269. MAR00802
   globotriaosylceramide [cytosol] <=> globotriaosylceramide [lysosome]

2270. MAR00831
   GM1 [cytosol] <=> GM1 [lysosome]

2271. MAR00913
   psychosine [cytosol] <=> psychosine [lysosome]

2272. MAR00929
   PAPS [cytosol] <=> PAPS [lysosome]

2273. MAR02040
   estrone [cytosol] <=> estrone [lysosome]

2274. MAR02087
   4-hydroxy-17beta-estradiol [cytosol] <=> 4-hydroxy-17beta-estradiol [lysosome]

2275. MAR02090
   17beta-estradiol-3,4-semiquinone [cytosol] <=> 17beta-estradiol-3,4-semiquinone [lysosome]

2276. MAR02101
   17beta-estradiol-2,3-semiquinone [cytosol] <=> 17beta-estradiol-2,3-semiquinone [lysosome]

2277. MAR03987
   chitobiose [extracellular] => chitobiose [lysosome]
   Evidence: PMID 17267599

2278. MAR04887
   H2O [cytosol] => H2O [lysosome]
   Evidence: PMID 3888072, 4684694

2279. MAR04903
   O2 [cytosol] <=> O2 [lysosome]

2280. ATP:ADP phosphatransferase (MAR04907)
   ADP [lysosome] + ATP [cytosol] => ADP [cytosol] + ATP [lysosome]
   Genes: NME3 or NME4 or NME7 or AK9 or NME6 or NME1 or NME2
   Evidence: PMID 1459, 18406340, 8132483, 14598172

2281. MAR04962
   N-acetylglucosamine [lysosome] => N-acetylglucosamine [cytosol]
   Evidence: PMID 3988731, 6706970, 7050120

2282. MAR04960
   N-acetylglucosamine [cytosol] <=> N-acetylglucosamine [endoplasmic reticulum]
   Evidence: PMID 3988731, 6706970, 7050120

2283. MAR04961
   N-acetylglucosamine [lysosome] <=> N-acetylglucosamine [endoplasmic reticulum]
   Evidence: PMID 3988731, 6706970, 7050120

2284. MAR05047
   Pi [lysosome] => Pi [cytosol]
   Genes: SLC25A19
   Evidence: PMID 8691743

2285. MAR05048
   arginine [lysosome] => arginine [cytosol]
   Genes: SLC36A1
   Evidence: PMID 17466261, 7718542, 10049700, 10072483, 10391915, 10574970, 11004451, 11311135, 11389679, 11557028, 11564694, 11742812, 11827462, 12117417, 12824232, 14574404, 14770310, 7690540, 9751058, 9759917, 12883891, 16288981, 1904693, 4424190, 6432599, 9868191, 15465786, 16082501

2286. MAR05049
   asparagine [lysosome] => asparagine [cytosol]
   Genes: SLC36A1
   Evidence: PMID 11452978

2287. MAR05050
   aspartate [lysosome] => aspartate [cytosol]
   Genes: SLC36A1

2288. MAR05051
   cysteine [lysosome] => cysteine [cytosol]
   Genes: SLC36A1
   Evidence: PMID 911815

2289. MAR05052
   glutamine [lysosome] => glutamine [cytosol]
   Genes: SLC36A1
   Evidence: PMID 11311135, 11742806, 15280038, 16785209, 9829974

2290. MAR05053
   glycine [lysosome] => glycine [cytosol]
   Genes: SLC36A1
   Evidence: PMID 16171773, 911815

2291. MAR05054
   histidine [lysosome] => histidine [cytosol]
   Genes: SLC36A1
   Evidence: PMID 14770310, 11004451, 15465786, 16082501, 17466261, 7718542, 10049700, 10072483, 10391915, 10574970, 11311135, 11389679, 11557028, 11564694, 11742812, 11827462, 12117417, 12824232, 14574404, 7690540, 9751058, 9759917, 12883891, 16288981, 1904693, 4424190, 6432599, 9868191

2292. MAR05055
   leucine [lysosome] => leucine [cytosol]
   Genes: SLC36A1
   Evidence: PMID 911815, 12930836, 16288981

2293. MAR05056
   lysine [lysosome] => lysine [cytosol]
   Genes: SLC36A1
   Evidence: PMID 17466261, 7718542, 10049700, 10072483, 10391915, 10574970, 11004451, 11311135, 11389679, 11557028, 11564694, 11742812, 11827462, 12117417, 12824232, 14574404, 14770310, 7690540, 9751058, 9759917, 12883891, 16288981, 1904693, 4424190, 6432599, 9868191, 15465786, 16082501

2294. MAR05057
   methionine [lysosome] => methionine [cytosol]
   Genes: SLC36A1
   Evidence: PMID 12930836, 16288981, 911815, 10049700, 10574970, 11389679, 11557028, 11564694, 12824232, 14574404

2295. MAR05058
   phenylalanine [lysosome] => phenylalanine [cytosol]
   Genes: SLC36A1
   Evidence: PMID 10049700, 10574970, 11389679, 11557028, 11564694, 12824232, 14574404

2296. MAR05059
   proline [lysosome] => proline [cytosol]
   Genes: SLC36A1
   Evidence: PMID 11004451, 911815

2297. MAR05060
   serine [lysosome] => serine [cytosol]
   Genes: SLC36A1
   Evidence: PMID 11004451, 911815

2298. MAR05061
   tryptophan [lysosome] => tryptophan [cytosol]
   Genes: SLC36A1

2299. MAR05062
   tyrosine [lysosome] => tyrosine [cytosol]
   Genes: OCA2 or SLC36A1
   Evidence: PMID 12930836, 16288981, 911815, 10049700, 10574970, 11389679, 11557028, 11564694, 12824232, 14574404

2300. MAR05063
   valine [lysosome] => valine [cytosol]
   Genes: SLC36A1

2301. MAR05064
   alanine [lysosome] => alanine [cytosol]
   Genes: SLC36A1
   Evidence: PMID 4684694, 911815

2302. MAR05065
   isoleucine [lysosome] => isoleucine [cytosol]
   Genes: SLC36A1
   Evidence: PMID 11004451, 11078698, 11311135, 11742806, 16785209, 911815

2303. MAR05066
   threonine [lysosome] => threonine [cytosol]
   Genes: SLC36A1
   Evidence: PMID 911815

2304. MAR05067
   glutamate [lysosome] => glutamate [cytosol]
   Genes: SLC36A1

2305. MAR05226
   GM2A [cytosol] => GM2A [lysosome]

2306. MAR05228
   apocytochrome-C [cytosol] => apocytochrome-C [lysosome]

2307. MAR05230
   LPL [cytosol] => LPL [lysosome]

2308. MAR07199
   [protein]-L-serine [cytosol] <=> [protein]-L-serine [lysosome]

2309. MAR07198
   [protein]-L-serine [lysosome] <=> [protein]-L-serine [endoplasmic reticulum]

2310. MAR07432
   [protein]-L-serine [Golgi apparatus] <=> [protein]-L-serine [lysosome]

2311. MAR07252
   D-xylose [lysosome] => D-xylose [cytosol]

2312. MAR08867
   D-xylose [cytosol] <=> D-xylose [extracellular]
   Genes: SLC2A3

2313. MAR07283
   [protein]-L-asparagine [cytosol] <=> [protein]-L-asparagine [lysosome]

2314. MAR07284
   [protein]-L-asparagine [lysosome] <=> [protein]-L-asparagine [endoplasmic reticulum]

2315. MAR07430
   mannose [lysosome] => mannose [cytosol]

2316. MAR04973
   mannose [cytosol] <=> mannose [extracellular]
   Genes: SLC2A3 or SLC2A1 or SLC2A2
   Evidence: PMID 12750891

2317. MAR04975
   mannose [extracellular] + Na+ [extracellular] => mannose [cytosol] + Na+ [cytosol]
   Genes: SLC5A9

2318. MAR07470
   UDP-N-acetyl-D-galactosamine [cytosol] <=> UDP-N-acetyl-D-galactosamine [lysosome]

2319. MAR07710
   adenine [cytosol] <=> adenine [lysosome]
   Genes: SLC29A3

2320. MAR07711
   AMP [cytosol] <=> AMP [lysosome]

2321. MAR07720
   CMP [cytosol] <=> CMP [lysosome]

2322. MAR07724
   dTMP [cytosol] <=> dTMP [lysosome]

2323. MAR07730
   CoA [cytosol] <=> CoA [lysosome]

2324. MAR07732
   dephospho-CoA [cytosol] <=> dephospho-CoA [lysosome]

2325. MAR07762
   H2O2 [cytosol] <=> H2O2 [lysosome]

2326. MAR07799
   ATP [cytosol] + 3 H+ [cytosol] + H2O [cytosol] => ADP [cytosol] + 4 H+ [lysosome] + Pi [cytosol]
   Genes: ATP6V0A1 or ATP6V1H or ATP6AP1 or ATP6V0A4 or TCIRG1 or ATP6V0B or ATP6V0D2 or ATP6V0D1 or ATP6V0A2 or ATP6V0C

2327. MAR07907
   de-Fuc form of PA6 [extracellular] => de-Fuc form of PA6 [lysosome]

2328. MAR07927
   10-formyl-THF [cytosol] <=> 10-formyl-THF [lysosome]

2329. MAR08118
   pentaglutamyl-folate(DHF) [cytosol] => pentaglutamyl-folate(DHF) [lysosome]

2330. MAR08131
   dihydrofolate [cytosol] <=> dihydrofolate [lysosome]

2331. MAR08196
   beta-GalNAc-globoside [cytosol] <=> beta-GalNAc-globoside [lysosome]

2332. MAR08200
   alpha-GalNAc-globoside [cytosol] <=> alpha-GalNAc-globoside [lysosome]

2333. MAR08203
   globoside [cytosol] <=> globoside [lysosome]

2334. MAR08208
   sulfatide galactocerebroside [cytosol] <=> sulfatide galactocerebroside [lysosome]

2335. MAR08216
   digalactosylceramide [cytosol] <=> digalactosylceramide [lysosome]

2336. MAR08370
   N-acetylgalactosamine [lysosome] => N-acetylgalactosamine [cytosol]

2337. MAR08193
   N-acetylgalactosamine [cytosol] <=> N-acetylgalactosamine [Golgi apparatus]

2338. N-Acetylgalactosamine Export (MAR11322)
   N-acetylgalactosamine [cytosol] => N-acetylgalactosamine [extracellular]
   Evidence: PMID 25901891

2339. MAR08491
   dAMP [cytosol] <=> dAMP [lysosome]

2340. MAR08588
   maltose [cytosol] <=> maltose [lysosome]

2341. MAR08590
   maltotriose [cytosol] <=> maltotriose [lysosome]

2342. MAR08753
   methanol [cytosol] <=> methanol [lysosome]

2343. MAR08765
   galactose [lysosome] => galactose [cytosol]

2344. MAR04858
   galactose [cytosol] <=> galactose [extracellular]
   Genes: SLC2A3 or SLC2A1 or SLC2A8 or SLC2A2 or SLC2A10
   Evidence: PMID 11780753, 11882499, 12750891, 16669350, 1701966, 3399500

2345. MAR08876
   galactose [extracellular] + Na+ [extracellular] => galactose [cytosol] + Na+ [cytosol]
   Genes: SLC5A9

2346. D-Galactose Transport via Proton Symport (MAR11410), EC 2.4.1.92
   galactose [extracellular] + 2 H+ [extracellular] <=> galactose [cytosol] + 2 H+ [cytosol]
   Genes: SLC5A1
   Evidence: PMID 11024018, 11034615, 12748858, 2490366, 8063771

2347. MAR08877
   galactose [extracellular] + 2 Na+ [extracellular] => galactose [cytosol] + 2 Na+ [cytosol]
   Genes: SLC5A1

2348. MAR08858
   UDP [cytosol] <=> UDP [lysosome]

2349. MAR08875
   6-deoxy-L-galactose [lysosome] => 6-deoxy-L-galactose [cytosol]

2350. MAR08885
   glucose [lysosome] => glucose [cytosol]

2351. MAR05029
   glucose [cytosol] <=> glucose [extracellular]
   Genes: SLC2A3 or SLC2A9 or SLC2A1 or SLC2A11 or SLC2A8 or SLC2A5 or SLC2A12 or SLC2A6 or SLC2A2 or SLC2A14 or SLC2A4 or SLC2A7 or SLC2A10
   Evidence: PMID 11780753, 11780754, 11882499, 16314530, 16669350, 9770484

2352. MAR05450
   glucose [extracellular] + Na+ [extracellular] => glucose [cytosol] + Na+ [cytosol]
   Genes: SLC5A9 or SLC5A2 or SLC5A12 or SLC5A10 or SLC5A11
   Evidence: PMID 12748858

2353. MAR07675
   glucose [cytosol] <=> glucose [Golgi apparatus]
   Genes: SLC2A1

2354. MAR05027
   glucose [cytosol] <=> glucose [endoplasmic reticulum]
   Genes: SLC2A1
   Evidence: PMID 11780753, 11780754, 11882499, 16314530, 16669350, 9770484

2355. Glucose Transport via Membrane Vesicle (MAR01377), EC 3.2.1.31
   glucose [endoplasmic reticulum] => glucose [extracellular]
   Evidence: PMID 11882499

2356. MAR08884
   glucose [extracellular] + 2 Na+ [extracellular] => glucose [cytosol] + 2 Na+ [cytosol]
   Genes: SLC5A1

2357. Transport of D-Glucose  via Proton Symport (MAR01378), EC 3.2.1.50
   glucose [extracellular] + 2 H+ [extracellular] <=> glucose [cytosol] + 2 H+ [cytosol]
   Genes: SLC5A1
   Evidence: PMID 11024018, 11034615, 12748858, 2490366, 8063771

2358. MAR08908
   H+ [cytosol] + L-iduronic acid [cytosol] <=> H+ [lysosome] + L-iduronic acid [lysosome]
   Genes: SLC17A5

2359. MAR09672
   fatty acid pool [lysosome] => fatty acid pool [cytosol]

2360. MAR08720
   fatty acid pool [cytosol] => fatty acid pool [extracellular]

2361. fatty acid pool transport (Cytosol to Peroxisome) (MAR10039)
   fatty acid pool [cytosol] <=> fatty acid pool [peroxisome]

2362. MAR00612
   CDP-diacylglycerol-LD-PI pool [lysosome] => CDP-diacylglycerol-LD-PI pool [endoplasmic reticulum]

2363. MAR05248
   TAG-LD pool [lysosome] => TAG-LD pool [endoplasmic reticulum]
   Evidence: PMID 10856719

2364. MAR00664
   TAG-LD pool [cytosol] <=> TAG-LD pool [endoplasmic reticulum]
   Genes: DAGLA or DAGLB
   Evidence: PMID 10856719

2365. MAR05250
   PI pool [lysosome] => PI pool [endoplasmic reticulum]

2366. MAR00467
   PI pool [cytosol] <=> PI pool [endoplasmic reticulum]

2367. MAR05251
   PC-LD pool [lysosome] => PC-LD pool [endoplasmic reticulum]

2368. MAR00461
   PC-LD pool [cytosol] <=> PC-LD pool [endoplasmic reticulum]
   Genes: PCTP

2369. MAR05252
   PE-LD pool [lysosome] => PE-LD pool [endoplasmic reticulum]

2370. Transport of Lysophosphatidylethanolamine (MAR07178)
   2 PE-LD pool [cytosol] <=> 2 PE-LD pool [endoplasmic reticulum]
   Genes: FABP1
   Evidence: PMID 9555061, 18511927, 9054409, 9082452, 19019918
   Note: https://doi.org/doi:10.7282/T3VX0GPX

2371. MAR05253
   PS-LD pool [lysosome] => PS-LD pool [endoplasmic reticulum]

2372. MAR00466
   PS-LD pool [cytosol] <=> PS-LD pool [endoplasmic reticulum]

2373. MAR05255
   2-lysolecithin pool [lysosome] => 2-lysolecithin pool [endoplasmic reticulum]

2374. MAR00462
   2-lysolecithin pool [cytosol] <=> 2-lysolecithin pool [endoplasmic reticulum]

2375. MAR09738
   (10Z)-heptadecenoic acid [lysosome] => (10Z)-heptadecenoic acid [cytosol]

2376. MAR09739
   (11Z,14Z)-eicosadienoic acid [lysosome] => (11Z,14Z)-eicosadienoic acid [cytosol]

2377. MAR09740
   (11Z,14Z,17Z)-eicosatrienoic acid [lysosome] => (11Z,14Z,17Z)-eicosatrienoic acid [cytosol]

2378. MAR09741
   (13Z)-eicosenoic acid [lysosome] => (13Z)-eicosenoic acid [cytosol]

2379. MAR09742
   (13Z)-octadecenoic acid [lysosome] => (13Z)-octadecenoic acid [cytosol]

2380. MAR09743
   (13Z,16Z)-docosadienoic acid [lysosome] => (13Z,16Z)-docosadienoic acid [cytosol]

2381. MAR09744
   (4Z,7Z,10Z,13Z,16Z)-DPA [lysosome] => (4Z,7Z,10Z,13Z,16Z)-DPA [cytosol]

2382. MAR09745
   (6Z,9Z)-octadecadienoic acid [lysosome] => (6Z,9Z)-octadecadienoic acid [cytosol]

2383. MAR09746
   (6Z,9Z,12Z,15Z,18Z)-TPA [lysosome] => (6Z,9Z,12Z,15Z,18Z)-TPA [cytosol]

2384. MAR09747
   (6Z,9Z,12Z,15Z,18Z,21Z)-THA [lysosome] => (6Z,9Z,12Z,15Z,18Z,21Z)-THA [cytosol]

2385. MAR09748
   (7Z)-octadecenoic acid [lysosome] => (7Z)-octadecenoic acid [cytosol]

2386. MAR09749
   (7Z)-tetradecenoic acid [lysosome] => (7Z)-tetradecenoic acid [cytosol]

2387. MAR09750
   (9E)-tetradecenoic acid [lysosome] => (9E)-tetradecenoic acid [cytosol]

2388. MAR09751
   (9Z,12Z,15Z,18Z)-TTA [lysosome] => (9Z,12Z,15Z,18Z)-TTA [cytosol]

2389. MAR09752
   (9Z,12Z,15Z,18Z,21Z)-TPA [lysosome] => (9Z,12Z,15Z,18Z,21Z)-TPA [cytosol]

2390. MAR09753
   10,13,16,19-docosatetraenoic acid [lysosome] => 10,13,16,19-docosatetraenoic acid [cytosol]

2391. MAR09754
   10,13,16-docosatriynoic acid [lysosome] => 10,13,16-docosatriynoic acid [cytosol]

2392. MAR09755
   12,15,18,21-tetracosatetraenoic acid [lysosome] => 12,15,18,21-tetracosatetraenoic acid [cytosol]

2393. MAR09756
   13,16,19-docosatrienoic acid [lysosome] => 13,16,19-docosatrienoic acid [cytosol]

2394. MAR09757
   7-palmitoleic acid [lysosome] => 7-palmitoleic acid [cytosol]

2395. MAR09758
   8,11-eicosadienoic acid [lysosome] => 8,11-eicosadienoic acid [cytosol]

2396. MAR09759
   9-eicosenoic acid [lysosome] => 9-eicosenoic acid [cytosol]

2397. MAR09760
   9-heptadecylenic acid [lysosome] => 9-heptadecylenic acid [cytosol]

2398. MAR09761
   adrenic acid [lysosome] => adrenic acid [cytosol]

2399. MAR09762
   arachidonate [lysosome] => arachidonate [cytosol]

2400. MAR09763
   behenic acid [lysosome] => behenic acid [cytosol]

2401. MAR09764
   cerotic acid [lysosome] => cerotic acid [cytosol]

2402. MAR09765
   cis-cetoleic acid [lysosome] => cis-cetoleic acid [cytosol]

2403. MAR09766
   cis-erucic acid [lysosome] => cis-erucic acid [cytosol]

2404. MAR09767
   cis-gondoic acid [lysosome] => cis-gondoic acid [cytosol]

2405. MAR09768
   cis-vaccenic acid [lysosome] => cis-vaccenic acid [cytosol]

2406. MAR09769
   DHA [lysosome] => DHA [cytosol]

2407. MAR09770
   dihomo-gamma-linolenate [lysosome] => dihomo-gamma-linolenate [cytosol]

2408. MAR09771
   DPA [lysosome] => DPA [cytosol]

2409. MAR09772
   eicosanoate [lysosome] => eicosanoate [cytosol]

2410. MAR09773
   elaidate [lysosome] => elaidate [cytosol]

2411. MAR09774
   EPA [lysosome] => EPA [cytosol]

2412. MAR09775
   gamma-linolenate [lysosome] => gamma-linolenate [cytosol]

2413. MAR09776
   heneicosanoic acid [lysosome] => heneicosanoic acid [cytosol]

2414. MAR09777
   lauric acid [lysosome] => lauric acid [cytosol]

2415. MAR09778
   lignocerate [lysosome] => lignocerate [cytosol]

2416. MAR09779
   linoleate [lysosome] => linoleate [cytosol]

2417. MAR09780
   linolenate [lysosome] => linolenate [cytosol]

2418. MAR09781
   margaric acid [lysosome] => margaric acid [cytosol]

2419. MAR09782
   mead acid [lysosome] => mead acid [cytosol]

2420. MAR09783
   myristic acid [lysosome] => myristic acid [cytosol]

2421. MAR09784
   nervonic acid [lysosome] => nervonic acid [cytosol]

2422. MAR00339
   ATP [cytosol] + H2O [cytosol] + nervonic acid [cytosol] => ADP [cytosol] + H+ [cytosol] + nervonic acid [extracellular] + Pi [cytosol]
   Genes: ABCA1

2423. MAR00336
   nervonic acid [extracellular] => nervonic acid [cytosol]
   Genes: SLC27A6 or FABP3 or SLC27A1 or CD36 or SLC27A3 or FABP2 or FABP1 or FABP7 or FABP5 or SLC27A4 or FABP6 or FABP4 or FABP12 or FABP9

2424. MAR08947, EC 6.2.1.-
   Na+ [extracellular] + nervonic acid [extracellular] => Na+ [cytosol] + nervonic acid [cytosol]
   Genes: SLC27A6 or SLC27A1 or SLC27A3 or SLC27A4

2425. Transport of 15-Tetracosenoate, Diffusion (MAR11581)
   ATP [cytosol] + H2O [cytosol] + nervonic acid [extracellular] => ADP [cytosol] + H+ [cytosol] + nervonic acid [cytosol] + Pi [cytosol]
   Genes: SLC27A5 or SLC27A6 or SLC27A1 or SLC27A2 or SLC27A3 or SLC27A4
   Evidence: PMID 16868315, 17901542, 16357361, 17495600

2426. MAR09785
   nonadecylic acid [lysosome] => nonadecylic acid [cytosol]

2427. MAR00281
   ATP [cytosol] + H2O [cytosol] + nonadecylic acid [cytosol] => ADP [cytosol] + H+ [cytosol] + nonadecylic acid [extracellular] + Pi [cytosol]
   Genes: ABCA1

2428. MAR00278
   nonadecylic acid [extracellular] => nonadecylic acid [cytosol]
   Genes: SLC27A6 or FABP3 or SLC27A1 or CD36 or SLC27A3 or FABP2 or FABP1 or FABP7 or FABP5 or SLC27A4 or FABP6 or FABP4 or FABP12 or FABP9

2429. MAR09786
   oleate [lysosome] => oleate [cytosol]

2430. MAR00265
   ATP [cytosol] + H2O [cytosol] + oleate [cytosol] => ADP [cytosol] + H+ [cytosol] + oleate [extracellular] + Pi [cytosol]
   Genes: ABCA1
   Evidence: PMID 16858612

2431. MAR00262
   oleate [extracellular] => oleate [cytosol]
   Genes: SLC27A6 or FABP3 or SLC27A1 or CD36 or SLC27A3 or FABP2 or FABP1 or FABP7 or FABP5 or SLC27A4 or FABP6 or FABP4 or FABP12 or FABP9
   Evidence: PMID 12883891, 12856180, 11023036, 1554704, 18021224, 4553030, 793184, 8725559, 8781017, 12739169

2432. MAR08940, EC 6.2.1.-
   Na+ [extracellular] + oleate [extracellular] => Na+ [cytosol] + oleate [cytosol]
   Genes: SLC27A6 or SLC27A1 or SLC27A3 or SLC27A4

2433. Uptake of Octadecenoate (MAR07156)
   ATP [cytosol] + CoA [cytosol] + oleate [extracellular] => AMP [cytosol] + oleoyl-CoA [cytosol] + PPi [cytosol]
   Genes: SLC27A4
   Evidence: PMID 10518211, 20086080, 12856180, 26635907

2434. Fatty Acid Intracellular Transport (MAR01562)
   oleoyl-CoA [cytosol] <=> oleoyl-CoA [peroxisome]

2435. Postulated Transport Reaction (MAR02377), EC 2.3.1.86
   oleoyl-CoA [cytosol] <=> oleoyl-CoA [mitochondria]

2436. MAR09787
   omega-3-arachidonic acid [lysosome] => omega-3-arachidonic acid [cytosol]

2437. MAR00359
   ATP [cytosol] + H2O [cytosol] + omega-3-arachidonic acid [cytosol] => ADP [cytosol] + H+ [cytosol] + omega-3-arachidonic acid [extracellular] + Pi [cytosol]
   Genes: ABCA1

2438. MAR00356
   omega-3-arachidonic acid [extracellular] => omega-3-arachidonic acid [cytosol]
   Genes: SLC27A6 or FABP3 or SLC27A1 or CD36 or SLC27A3 or FABP2 or FABP1 or FABP7 or FABP5 or SLC27A4 or FABP6 or FABP4 or FABP12 or FABP9

2439. MAR09788
   palmitate [lysosome] => palmitate [cytosol]

2440. MAR09789
   palmitolate [lysosome] => palmitolate [cytosol]

2441. MAR09790
   pentadecylic acid [lysosome] => pentadecylic acid [cytosol]

2442. MAR00215
   ATP [cytosol] + H2O [cytosol] + pentadecylic acid [cytosol] => ADP [cytosol] + H+ [cytosol] + pentadecylic acid [extracellular] + Pi [cytosol]
   Genes: ABCA1

2443. MAR00212
   pentadecylic acid [extracellular] => pentadecylic acid [cytosol]
   Genes: SLC27A6 or FABP3 or SLC27A1 or CD36 or SLC27A3 or FABP2 or FABP1 or FABP7 or FABP5 or SLC27A4 or FABP6 or FABP4 or FABP12 or FABP9

2444. MAR09791
   physeteric acid [lysosome] => physeteric acid [cytosol]

2445. MAR00211
   ATP [cytosol] + H2O [cytosol] + physeteric acid [cytosol] => ADP [cytosol] + H+ [cytosol] + physeteric acid [extracellular] + Pi [cytosol]
   Genes: ABCA1

2446. MAR00208
   physeteric acid [extracellular] => physeteric acid [cytosol]
   Genes: SLC27A6 or FABP3 or SLC27A1 or CD36 or SLC27A3 or FABP2 or FABP1 or FABP7 or FABP5 or SLC27A4 or FABP6 or FABP4 or FABP12 or FABP9

2447. MAR09792
   stearate [lysosome] => stearate [cytosol]

2448. MAR00253
   ATP [cytosol] + H2O [cytosol] + stearate [cytosol] => ADP [cytosol] + H+ [cytosol] + Pi [cytosol] + stearate [extracellular]
   Genes: ABCA1
   Evidence: PMID 16858612

2449. MAR00248
   stearate [extracellular] => stearate [cytosol]
   Genes: SLC27A6 or FABP3 or SLC27A1 or CD36 or SLC27A3 or FABP2 or FABP1 or FABP7 or FABP5 or SLC27A4 or FABP6 or FABP4 or FABP12 or FABP9
   Evidence: PMID 12883891, 12856180, 11023036, 1554704, 18021224, 4553030, 793184, 8725559, 8781017, 12739169

2450. MAR08941, EC 6.2.1.-
   Na+ [extracellular] + stearate [extracellular] => Na+ [cytosol] + stearate [cytosol]
   Genes: SLC27A6 or SLC27A1 or SLC27A3 or SLC27A4

2451. Uptake of Octadecanoate (N-C18:0) (MAR08983)
   ATP [cytosol] + CoA [cytosol] + stearate [extracellular] => AMP [cytosol] + PPi [cytosol] + stearoyl-CoA [cytosol]
   Evidence: PMID 10518211, 20086080, 12856180, 26635907

2452. Fatty Acid Intracellular Transport (MAR01719), EC 2.4.99.7
   stearoyl-CoA [cytosol] <=> stearoyl-CoA [peroxisome]

2453. Transport of Stearoyl Coenzyme A from Cytosol to Peroxisomes (MAR06812)
   ATP [cytosol] + H2O [cytosol] + stearoyl-CoA [cytosol] => ADP [cytosol] + H+ [cytosol] + Pi [cytosol] + stearoyl-CoA [peroxisome]
   Genes: ABCD1
   Evidence: PMID 10856709, 9063439, 11257506

2454. MAR09793
   stearidonic acid [lysosome] => stearidonic acid [cytosol]
   Genes: SLC27A5

2455. MAR00355
   ATP [cytosol] + H2O [cytosol] + stearidonic acid [cytosol] => ADP [cytosol] + H+ [cytosol] + Pi [cytosol] + stearidonic acid [extracellular]
   Genes: ABCA1

2456. MAR00352
   stearidonic acid [extracellular] => stearidonic acid [cytosol]
   Genes: SLC27A6 or FABP3 or SLC27A1 or CD36 or SLC27A3 or FABP2 or FABP1 or FABP7 or FABP5 or SLC27A4 or FABP6 or FABP4 or FABP12 or FABP9

2457. MAR09794
   tricosanoic acid [lysosome] => tricosanoic acid [cytosol]

2458. MAR00329
   ATP [cytosol] + H2O [cytosol] + tricosanoic acid [cytosol] => ADP [cytosol] + H+ [cytosol] + Pi [cytosol] + tricosanoic acid [extracellular]
   Genes: ABCA1

2459. MAR00326
   tricosanoic acid [extracellular] => tricosanoic acid [cytosol]
   Genes: SLC27A6 or FABP3 or SLC27A1 or CD36 or SLC27A3 or FABP2 or FABP1 or FABP7 or FABP5 or SLC27A4 or FABP6 or FABP4 or FABP12 or FABP9

2460. MAR09795
   tridecylic acid [lysosome] => tridecylic acid [cytosol]

2461. MAR00194
   ATP [cytosol] + H2O [cytosol] + tridecylic acid [cytosol] => ADP [cytosol] + H+ [cytosol] + Pi [cytosol] + tridecylic acid [extracellular]
   Genes: ABCA1

2462. MAR00191
   tridecylic acid [extracellular] => tridecylic acid [cytosol]
   Genes: SLC27A6 or FABP3 or SLC27A1 or CD36 or SLC27A3 or FABP2 or FABP1 or FABP7 or FABP5 or SLC27A4 or FABP6 or FABP4 or FABP12 or FABP9

2463. MAR09796
   ximenic acid [lysosome] => ximenic acid [cytosol]

2464. MAR00347
   ATP [cytosol] + H2O [cytosol] + ximenic acid [cytosol] => ADP [cytosol] + H+ [cytosol] + Pi [cytosol] + ximenic acid [extracellular]
   Genes: ABCA1

2465. MAR00344
   ximenic acid [extracellular] => ximenic acid [cytosol]
   Genes: SLC27A6 or FABP3 or SLC27A1 or CD36 or SLC27A3 or FABP2 or FABP1 or FABP7 or FABP5 or SLC27A4 or FABP6 or FABP4 or FABP12 or FABP9

2466. MAR00652
   CDP-ethanolamine [cytosol] <=> CDP-ethanolamine [Golgi apparatus]

2467. MAR00717
   CMP [cytosol] <=> CMP [Golgi apparatus]

2468. MAR00731
   ceramide pool [cytosol] => ceramide pool [Golgi apparatus]
   Genes: CERT1

2469. MAR00732
   CoA [cytosol] <=> CoA [Golgi apparatus]

2470. MAR04892
   H2O [cytosol] <=> H2O [Golgi apparatus]

2471. MAR04902
   O2 [cytosol] <=> O2 [Golgi apparatus]

2472. MAR04955
   disialyl-T antigen [Golgi apparatus] => disialyl-T antigen [cytosol]

2473. MAR07173
   disialyl-T antigen [cytosol] <=> disialyl-T antigen [extracellular]

2474. MAR06578
   ATP [cytosol] <=> ATP [Golgi apparatus]
   Genes: ARCN1 or COPE or COPB1 or COPG2 or COPG1 or COPB2

2475. MAR07201
   Xyl-L-Ser-[protein] [endoplasmic reticulum] => Xyl-L-Ser-[protein] [Golgi apparatus]

2476. MAR07431
   [protein]-L-serine [cytosol] <=> [protein]-L-serine [Golgi apparatus]

2477. MAR07435
   UDP-N-acetylglucosamine [cytosol] => UDP-N-acetylglucosamine [Golgi apparatus]

2478. MAR07434
   UDP-N-acetylglucosamine [cytosol] + UMP [Golgi apparatus] <=> UDP-N-acetylglucosamine [Golgi apparatus] + UMP [cytosol]
   Genes: SLC35D2

2479. MAR07715
   UMP [cytosol] <=> UMP [lysosome]

2480. MAR00917
   UMP [cytosol] => UMP [Golgi apparatus]

2481. MAR00918
   UDP-galactose [cytosol] + UMP [Golgi apparatus] <=> UDP-galactose [Golgi apparatus] + UMP [cytosol]
   Genes: SLC35A3 or SLC35D2 or SLC35B4

2482. MAR04125
   UDP-xylose [cytosol] + UMP [Golgi apparatus] <=> UDP-xylose [Golgi apparatus] + UMP [cytosol]
   Genes: SLC35B4

2483. MAR07204
   UDP-glucuronate [cytosol] + UMP [Golgi apparatus] <=> UDP-glucuronate [Golgi apparatus] + UMP [cytosol]

2484. MAR07433
   UDP-N-acetyl-D-galactosamine [cytosol] + UMP [Golgi apparatus] <=> UDP-N-acetyl-D-galactosamine [Golgi apparatus] + UMP [cytosol]
   Genes: SLC35A2

2485. MAR08857
   UDP-glucose [cytosol] + UMP [Golgi apparatus] <=> UDP-glucose [Golgi apparatus] + UMP [cytosol]
   Genes: SLC35A3 or SLC35D2 or SLC35B4

2486. MAR04126
   UDP-xylose [endoplasmic reticulum] + UMP [cytosol] => UDP-xylose [cytosol] + UMP [endoplasmic reticulum]
   Evidence: PMID 9759482

2487. MAR04879
   UDP-glucose [cytosol] + UMP [endoplasmic reticulum] <=> UDP-glucose [endoplasmic reticulum] + UMP [cytosol]
   Evidence: PMID 9759482

2488. MAR04878
   UDP-glucose [cytosol] <=> UDP-glucose [endoplasmic reticulum]
   Evidence: PMID 7050120

2489. MAR04880
   UDP-glucuronate [cytosol] + UMP [endoplasmic reticulum] <=> UDP-glucuronate [endoplasmic reticulum] + UMP [cytosol]
   Genes: SLC35D1
   Evidence: PMID 9759482

2490. MAR04123
   UDP-glucuronate [cytosol] <=> UDP-glucuronate [endoplasmic reticulum]
   Evidence: PMID 16611737, 18307097

2491. MAR08369
   UDP-N-acetyl-D-galactosamine [cytosol] + UMP [endoplasmic reticulum] <=> UDP-N-acetyl-D-galactosamine [endoplasmic reticulum] + UMP [cytosol]
   Genes: SLC35D1

2492. MAR08859
   UMP [cytosol] <=> UMP [endoplasmic reticulum]

2493. MAR04881
   UDP-N-acetylglucosamine [cytosol] + UMP [endoplasmic reticulum] => UDP-N-acetylglucosamine [endoplasmic reticulum] + UMP [cytosol]
   Genes: SLC35D2
   Evidence: PMID 12759756, 17466261, 9759482

2494. MAR06385
   UDP-galactose [cytosol] + UMP [endoplasmic reticulum] => UDP-galactose [endoplasmic reticulum] + UMP [cytosol]
   Genes: SLC35A2
   Evidence: PMID 12759756

2495. MAR07437
   sialyl-Tn antigen [Golgi apparatus] => sialyl-Tn antigen [cytosol]

2496. MAR07184
   sialyl-Tn antigen [cytosol] <=> sialyl-Tn antigen [extracellular]

2497. MAR07693
   CMP [Golgi apparatus] + CMP-N-acetylneuraminate [cytosol] <=> CMP [cytosol] + CMP-N-acetylneuraminate [Golgi apparatus]
   Genes: SLC35A1

2498. MAR07694
   H+ [cytosol] + K+ [Golgi apparatus] <=> H+ [Golgi apparatus] + K+ [cytosol]
   Genes: SLC9A7 or SLC9A8

2499. MAR07695
   H+ [cytosol] + Na+ [Golgi apparatus] <=> H+ [Golgi apparatus] + Na+ [cytosol]
   Genes: SLC9A7 or SLC9A8

2500. MAR07740
   PAPS [cytosol] <=> PAPS [Golgi apparatus]
   Genes: SLC35B2

2501. MAR07743
   GDP [cytosol] + H+ [cytosol] <=> GDP [Golgi apparatus] + H+ [Golgi apparatus]
   Genes: KPNA6 or XPO7 or XPO6

2502. MAR07793
   H+ [cytosol] <=> H+ [Golgi apparatus]

2503. MAR08084
   cGMP [cytosol] <=> cGMP [Golgi apparatus]

2504. MAR08086
   cAMP [cytosol] <=> cAMP [Golgi apparatus]

2505. MAR08153
   gal-glcnac-gal-globoside [cytosol] <=> gal-glcnac-gal-globoside [Golgi apparatus]

2506. MAR08157
   sialyl(1,3)-sialyl(2,6)-galactosylgloboside [cytosol] <=> sialyl(1,3)-sialyl(2,6)-galactosylgloboside [Golgi apparatus]

2507. MAR08160
   sialyl(2,3)-sialyl(2,6)-galactosylgloboside [cytosol] <=> sialyl(2,3)-sialyl(2,6)-galactosylgloboside [Golgi apparatus]

2508. MAR08163
   disialylgalactosylgloboside [cytosol] <=> disialylgalactosylgloboside [Golgi apparatus]

2509. MAR08195
   beta-GalNAc-globoside [cytosol] <=> beta-GalNAc-globoside [Golgi apparatus]

2510. MAR08199
   alpha-GalNAc-globoside [cytosol] <=> alpha-GalNAc-globoside [Golgi apparatus]

2511. MAR08205
   D-galactosyl-N-acylsphingosine [cytosol] <=> D-galactosyl-N-acylsphingosine [Golgi apparatus]

2512. MAR08207
   sulfatide galactocerebroside [cytosol] <=> sulfatide galactocerebroside [Golgi apparatus]

2513. MAR08213
   digalactosylceramidesulfate [cytosol] <=> digalactosylceramidesulfate [Golgi apparatus]

2514. MAR08215
   digalactosylceramide [cytosol] <=> digalactosylceramide [Golgi apparatus]

2515. MAR08222
   fucosyl-galactosylgloboside [cytosol] <=> fucosyl-galactosylgloboside [Golgi apparatus]

2516. MAR08230
   9-O-acetylated-GD3 [cytosol] <=> 9-O-acetylated-GD3 [Golgi apparatus]

2517. MAR08232
   9-O-acetylated-GT3 [cytosol] <=> 9-O-acetylated-GT3 [Golgi apparatus]

2518. MAR08241
   SM pool [cytosol] <=> SM pool [Golgi apparatus]

2519. Vesicle Transport of Sphingomyelin from Golgi to Extracellular (MAR12084)
   SM pool [Golgi apparatus] => SM pool [extracellular]

2520. Endocytosis of Sphingomyelin (MAR12085)
   ATP [lysosome] + H2O [lysosome] + SM pool [extracellular] => ADP [lysosome] + H+ [lysosome] + Pi [lysosome] + SM pool [lysosome]

2521. MAR08252
   galgalgalthcrm heparan sulfate [cytosol] <=> galgalgalthcrm heparan sulfate [Golgi apparatus]

2522. MAR08265
   fucacgalfucgalacglcgalgluside heparan sulfate [cytosol] <=> fucacgalfucgalacglcgalgluside heparan sulfate [Golgi apparatus]

2523. MAR08269
   fucgalfucgalacglcgalgluside heparan sulfate [cytosol] <=> fucgalfucgalacglcgalgluside heparan sulfate [Golgi apparatus]

2524. MAR08272
   glycolipid [cytosol] <=> glycolipid [Golgi apparatus]

2525. MAR08282
   galfuc12gal14acglcgalgluside heparan sulfate [cytosol] <=> galfuc12gal14acglcgalgluside heparan sulfate [Golgi apparatus]

2526. MAR08289
   type III A glycolipid [cytosol] <=> type III A glycolipid [Golgi apparatus]

2527. MAR08296
   type IIIAb [cytosol] <=> type IIIAb [Golgi apparatus]

2528. MAR08299
   galfucgalacglcgal14acglcgalgluside heparan sulfate [cytosol] <=> galfucgalacglcgal14acglcgalgluside heparan sulfate [Golgi apparatus]

2529. Blood Group Intracellular Transport (MAR01340), EC 3.2.1.23
   galfucgalacglcgal14acglcgalgluside heparan sulfate [Golgi apparatus] <=> G00083 [cytosol]

2530. MAR09646
   G00083 [cytosol] <=> G00083 [extracellular]

2531. MAR08303
   galgalfucfucgalacglcgalacglcgal14acglcgalgluside heparan sulfate [cytosol] <=> galgalfucfucgalacglcgalacglcgal14acglcgalgluside heparan sulfate [Golgi apparatus]

2532. MAR08310
   fucfucfucgalacglc13galacglcgal14acglcgalgluside heparan sulfate [cytosol] <=> fucfucfucgalacglc13galacglcgal14acglcgalgluside heparan sulfate [Golgi apparatus]

2533. MAR08312
   fucfuc132galacglcgal14acglcgalgluside heparan sulfate [cytosol] <=> fucfuc132galacglcgal14acglcgalgluside heparan sulfate [Golgi apparatus]

2534. MAR08314
   fucfucfucgalacglcgal14acglcgalgluside heparan sulfate [cytosol] <=> fucfucfucgalacglcgal14acglcgalgluside heparan sulfate [Golgi apparatus]

2535. MAR08320
   IV3Neu5Ac,III4Fuc-Lc4Cer [cytosol] <=> IV3Neu5Ac,III4Fuc-Lc4Cer [Golgi apparatus]

2536. MAR08323
   lacto-N-fucopentaosyl-III-ceramide [cytosol] <=> lacto-N-fucopentaosyl-III-ceramide [Golgi apparatus]

2537. MAR08328
   3,8-LD1 [cytosol] <=> 3,8-LD1 [Golgi apparatus]

2538. MAR08335
   III3Fuc-nLc6Cer [cytosol] <=> III3Fuc-nLc6Cer [Golgi apparatus]

2539. MAR08338
   VI3NeuAc-nLc6Cer [cytosol] <=> VI3NeuAc-nLc6Cer [Golgi apparatus]

2540. MAR08673
   CO2 [cytosol] <=> CO2 [Golgi apparatus]

2541. MAR08793
   PAP [Golgi apparatus] => PAP [cytosol]

2542. MAR08834
   Pi [Golgi apparatus] => Pi [cytosol]

2543. MAR08856
   UDP-galactose [cytosol] => UDP-galactose [Golgi apparatus]

2544. MAR08874
   IV3NeuAc,III3Fuc-nLc4Cer [cytosol] <=> IV3NeuAc,III3Fuc-nLc4Cer [Golgi apparatus]

2545. MAR08880
   GD1beta [cytosol] <=> GD1beta [Golgi apparatus]

2546. MAR08882
   GD1c [cytosol] <=> GD1c [Golgi apparatus]

2547. MAR08895
   GP1calpha [cytosol] <=> GP1calpha [Golgi apparatus]

2548. MAR08897
   GP1c [cytosol] <=> GP1c [Golgi apparatus]

2549. MAR08900
   GQ1balpha [cytosol] <=> GQ1balpha [Golgi apparatus]

2550. MAR08902
   GQ1b [cytosol] <=> GQ1b [Golgi apparatus]

2551. MAR08904
   GT1a [cytosol] <=> GT1a [Golgi apparatus]

2552. MAR08920
   mannose [Golgi apparatus] => mannose [cytosol]

2553. MAR09664
   1,2-diacylglycerol-LD-TAG pool [Golgi apparatus] => 1,2-diacylglycerol-LD-TAG pool [cytosol]

2554. MAR09665
   AMP [Golgi apparatus] <=> AMP [cytosol]

2555. MAR09666
   phosphatidate-LD-PC pool [Golgi apparatus] => phosphatidate-LD-PC pool [cytosol]

2556. phosphatidate-LD-PC pool transport(Cytosol to Mitochondria) (MAR10052)
   phosphatidate-LD-PC pool [cytosol] <=> phosphatidate-LD-PC pool [mitochondria]

2557. MAR09667
   n5m2masn [Golgi apparatus] <=> n5m2masn [cytosol]

2558. MAR09648
   n5m2masn [cytosol] <=> n5m2masn [extracellular]

2559. MAR09668
   glcnac-alpha-1,4-core 2 [Golgi apparatus] <=> glcnac-alpha-1,4-core 2 [cytosol]

2560. MAR09655
   glcnac-alpha-1,4-core 2 [cytosol] <=> glcnac-alpha-1,4-core 2 [extracellular]

2561. MAR09669
   core 5 [Golgi apparatus] <=> core 5 [cytosol]

2562. MAR09660
   core 5 [cytosol] <=> core 5 [extracellular]

2563. MAR09670
   core 7 [Golgi apparatus] <=> core 7 [cytosol]

2564. MAR09661
   core 7 [cytosol] <=> core 7 [extracellular]

2565. MAR09671
   core 8 [Golgi apparatus] <=> core 8 [cytosol]

2566. MAR09662
   core 8 [cytosol] <=> core 8 [extracellular]

2567. MAR07182
   G00032 [Golgi apparatus] => G00032 [extracellular]

2568. MAR07330
   G00022 [Golgi apparatus] => G00022 [extracellular]

2569. MAR04313
   D-glucitol [cytosol] <=> D-glucitol [Golgi apparatus]
   Genes: ARCN1 or COPE or COPB1 or COPG2 or COPG1 or COPB2

2570. MAR07307
   (alpha-D-mannosyl)8-beta-D-mannosyl-diacetylchitobiosyl-L-asparagine (protein) [endoplasmic reticulum] => (alpha-D-mannosyl)8-beta-D-mannosyl-diacetylchitobiosyl-L-asparagine (protein) [Golgi apparatus]

2571. MAR01809
   5beta-cholestan-3alpha,7alpha,12alpha-triol [cytosol] <=> 5beta-cholestan-3alpha,7alpha,12alpha-triol [endoplasmic reticulum]

2572. MAR00730
   ceramide pool [cytosol] <=> ceramide pool [endoplasmic reticulum]
   Genes: CERT1 or VAPB or CSNK1G2 or PPM1L or PRKD1
   Evidence: PMID 10856719

2573. MAR00768
   glucosylceramide pool [cytosol] => glucosylceramide pool [endoplasmic reticulum]
   Genes: CERT1
   Evidence: PMID 10856719